Lysine degradation in Campylobacter fetus subsp. fetus
Subsystem of 32019.101 (emmamglass/Bacterial_Pathogens_GENRE_Database), a genome-scale metabolic model of Campylobacter fetus subsp. fetus. It holds 3 reactions and 2 genes.
The model file names no subsystems; reactions are grouped by the subsystem or pathway that their identifiers have in BiGG, VMH, KEGG or MetaCyc, so a group may be only a fragment of its pathway.
The model names genes by KEGG entries, such as cff:CFF8240_0563. These are probably homologs, not this organism's own genes.

1. D-Lysine:2-oxocarboxylate aminotransferase (rxn11968_c), EC 2.6.1.21
   D-Lysine + 2-Oxo acid <-> 2-Oxo-6-aminocaproate + D-Amino acid  (cytosol)
   Genes: cff:CFF8240_0563

2. glutarate-semialdehyde:NAD+ oxidoreductase (rxn01729_c), EC 1.2.1.20
   5-Oxopentanoate + H2O + NAD <-> Glutarate + NADH + 2 H+  (cytosol)
   Genes: cff:CFF8240_0917

3. rxn11598 (rxn11598_c), EC 3.4.-.-
   N6,N6,N6-Trimethyl-L-lysine + 2 Protein <-> Protein N6,N6,N6-trimethyl-L-lysine + 2 H2O  (cytosol)